OptFlux repository model iRC1080: Transport, thylakoid lumen
Organism: an organism that the file does not name
18 reactions and 4 genes.

reaction | equation | compartment | EC | gene rule | PMID
ACAROtu: alpha-carotene transport | alpha-Carotene [chloroplast] <=> alpha-Carotene [thylakoid Lumen] | several | - | - | -
CAROtu: beta carotene transport (Thylakoid Lumen) | beta-Carotene [thylakoid Lumen] <=> beta-Carotene [chloroplast] | several | - | - | -
CHLAtu: chlorophyll a transport, lumen | Chlorophyll a [chloroplast] <=> Chlorophyll a [thylakoid Lumen] | several | - | - | -
CHLDBtu: chlorophyllide b transport, lumen | Chlorophyllide b [chloroplast] <=> Chlorophyllide b [thylakoid Lumen] | several | - | - | -
GCAROtu: gamma-carotene transport | gamma-Carotene [chloroplast] <=> gamma-Carotene [thylakoid Lumen] | several | - | - | -
GGDPtu: Geranylgeranyl diphosphate transport via diffusion, thylakoid lumen | Geranylgeranyl diphosphate [chloroplast] <=> Geranylgeranyl diphosphate [thylakoid Lumen] | several | - | - | -
GTHOXtu: oxidized glutathione transport via diffusion, lumen | Oxidized glutathione [chloroplast] <=> Oxidized glutathione [thylakoid Lumen] | several | - | - | -
GTHRDtu: reduced glutathione transport via diffusion, lumen | Reduced glutathione [chloroplast] <=> Reduced glutathione [thylakoid Lumen] | several | - | - | -
H2Othu: H2O transport by passive diffusion, Thylakoid Lumen | H2O [thylakoid Lumen] <=> H2O [chloroplast] | several | - | CRv4_Au5.s12.g4049.t1 or CRv4_Au5.s17.g7269.t1 | -
Htu: proton transport via diffusion, thylakoid lumen | H+ [chloroplast] <=> H+ [thylakoid Lumen] | several | - | - | -
MG2tu: Divalent cation (Mg2+) transport system, thylakoid | Magnesium [chloroplast] <=> Magnesium [thylakoid Lumen] | several | - | CRv4_Au5.s13.g4356.t1 | -
NADPHtu: NADPH transport  by free diffusion, Thylakoid Lumen | Nicotinamide adenine dinucleotide phosphate - reduced [chloroplast] <=> Nicotinamide adenine dinucleotide phosphate - reduced [thylakoid Lumen] | several | - | - | -
NADPtu: NADP transport  by free diffusion, Thylakoid Lumen | Nicotinamide adenine dinucleotide phosphate [chloroplast] <=> Nicotinamide adenine dinucleotide phosphate [thylakoid Lumen] | several | - | - | -
O2trhu: O2 transport (diffusion), Thylakoid Lumen | O2 [chloroplast] <=> O2 [thylakoid Lumen] | several | - | - | -
PDPtu: Isopentenyl diphosphate transport via diffusion, thylakoid lumen | Phytyl diphosphate [chloroplast] <=> Phytyl diphosphate [thylakoid Lumen] | several | - | - | -
PPItu: Diphosphate transport via diffusion, thylakoid lumen | Diphosphate [chloroplast] <=> Diphosphate [thylakoid Lumen] | several | - | - | -
CHLDA1tu: chlorophyllide a transport via ABC system, thylakoid lumen | ATP [chloroplast] + Chlorophyllide a [thylakoid Lumen] + H2O [chloroplast] => ADP [chloroplast] + Chlorophyllide a [chloroplast] + H+ [chloroplast] + Phosphate [chloroplast] | several | - | CRv4_Au5.s4.g11849.t1 | -
CHLDA2tu: chlorophyllide a transport via ABC system, thylakoid lumen | ATP [chloroplast] + Chlorophyllide a [chloroplast] + H2O [chloroplast] => ADP [chloroplast] + Chlorophyllide a [thylakoid Lumen] + H+ [chloroplast] + Phosphate [chloroplast] | several | - | CRv4_Au5.s4.g11849.t1 | -